# Biosynthesis of secondary metabolites - Halobacterium litoreum (part 1 of 2)
KEGG pathway hlu01110
Organism: Halobacterium litoreum (Prokaryotes > Archaea > Methanobacteriota > Halobacterium)
The steps and any description are KEGG's general ones. This genome's genes are matched to them by orthology.
Class: Pathway map

Valine/isoleucine biosynthesis, pyruvate => valine / 2-oxobutanoate => isoleucine (module M00019, complete in this genome)
1) Pyruvate <=> (S)-2-Acetolactate. (S)-2-Acetolactate + CO2 <=> 2 Pyruvate (R00226, EC 2.2.1.6). Catalysed by acetolactate synthase I/II/III large subunit: ilvB (LT972_02530); acetolactate synthase I/III small subunit: ilvN (LT972_02525).
2) (S)-2-Acetolactate <=> 3-Hydroxy-3-methyl-2-oxobutanoic acid (R05071, EC 1.1.1.86). Catalysed by ketol-acid reductoisomerase: ilvC (LT972_02520).
3) 3-Hydroxy-3-methyl-2-oxobutanoic acid <=> (R)-2,3-Dihydroxy-3-methylbutanoate. (R)-2,3-Dihydroxy-3-methylbutanoate + NADP+ <=> 3-Hydroxy-3-methyl-2-oxobutanoic acid + NADPH + H+ (R04440, EC 1.1.1.86). Catalysed by ketol-acid reductoisomerase: ilvC.
  Alternative to steps 2-3: (S)-2-Acetolactate => (R)-2,3-Dihydroxy-3-methylbutanoate. (R)-2,3-Dihydroxy-3-methylbutanoate + NADP+ <=> (S)-2-Acetolactate + NADPH + H+ (R04439, EC 1.1.1.86). Catalysed by ketol-acid reductoisomerase: ilvC.
4) (R)-2,3-Dihydroxy-3-methylbutanoate <=> 3-Methyl-2-oxobutanoic acid. (R)-2,3-Dihydroxy-3-methylbutanoate <=> 3-Methyl-2-oxobutanoic acid + H2O (R04441, EC 4.2.1.9). Catalysed by dihydroxy-acid dehydratase: ilvD (LT972_02810).
5) 3-Methyl-2-oxobutanoic acid <=> L-Valine. L-Valine + 2-Oxoglutarate <=> 3-Methyl-2-oxobutanoic acid + L-Glutamate (R01214, EC 2.6.1.42). Catalysed by branched-chain amino acid aminotransferase: LT972_00855, LT972_10875.
6) New starting compound: 2-Oxobutanoate <=> (S)-2-Aceto-2-hydroxybutanoate. Pyruvate + 2-Oxobutanoate <=> (S)-2-Aceto-2-hydroxybutanoate + CO2 (R08648, EC 2.2.1.6). Catalysed by acetolactate synthase I/II/III large subunit: ilvB; acetolactate synthase I/III small subunit: ilvN.
7) (S)-2-Aceto-2-hydroxybutanoate <=> (R)-3-Hydroxy-3-methyl-2-oxopentanoate (R05069, EC 1.1.1.86). Catalysed by ketol-acid reductoisomerase: ilvC.
8) (R)-3-Hydroxy-3-methyl-2-oxopentanoate <=> (R)-2,3-Dihydroxy-3-methylpentanoate. (R)-2,3-Dihydroxy-3-methylpentanoate + NADP+ <=> (R)-3-Hydroxy-3-methyl-2-oxopentanoate + NADPH + H+ (R05068, EC 1.1.1.86). Catalysed by ketol-acid reductoisomerase: ilvC.
9) (R)-2,3-Dihydroxy-3-methylpentanoate <=> (S)-3-Methyl-2-oxopentanoic acid. (R)-2,3-Dihydroxy-3-methylpentanoate <=> (S)-3-Methyl-2-oxopentanoic acid + H2O (R05070, EC 4.2.1.9). Catalysed by dihydroxy-acid dehydratase: ilvD.
10) (S)-3-Methyl-2-oxopentanoic acid <=> L-Isoleucine. L-Isoleucine + 2-Oxoglutarate <=> (S)-3-Methyl-2-oxopentanoic acid + L-Glutamate (R02199, EC 2.6.1.42). Catalysed by branched-chain amino acid aminotransferase: LT972_00855, LT972_10875.

C5 isoprenoid biosynthesis, mevalonate pathway, archaea (module M00849, complete in this genome)
1) Acetyl-CoA <=> Acetoacetyl-CoA. 2 Acetyl-CoA <=> CoA + Acetoacetyl-CoA (R00238, EC 2.3.1.16, 2.3.1.9). Catalysed by acetyl-CoA C-acetyltransferase: LT972_04880, LT972_07730, LT972_08930, LT972_09240; acetyl-CoA acyltransferase: LT972_01155.
2) Acetoacetyl-CoA + Acetyl-CoA <=> (S)-3-Hydroxy-3-methylglutaryl-CoA. (S)-3-Hydroxy-3-methylglutaryl-CoA + CoA <=> Acetyl-CoA + H2O + Acetoacetyl-CoA (R01978, EC 2.3.3.10). Catalysed by hydroxymethylglutaryl-CoA synthase: LT972_03475, LT972_08935.
3) (S)-3-Hydroxy-3-methylglutaryl-CoA <=> (R)-Mevalonate. (R)-Mevalonate + CoA + 2 NADP+ <=> (S)-3-Hydroxy-3-methylglutaryl-CoA + 2 NADPH + 2 H+ (R02082, EC 1.1.1.34). Catalysed by hydroxymethylglutaryl-CoA reductase (NADPH): hmgA (LT972_02025).
4) (R)-Mevalonate <=> (R)-5-Phosphomevalonate. ATP + (R)-Mevalonate <=> ADP + (R)-5-Phosphomevalonate (R02245, EC 2.7.1.36). Catalysed by mevalonate kinase: mvk (LT972_04635).
5) (R)-5-Phosphomevalonate <=> trans-Anhydromevalonate 5-phosphate. Reaction R12894. No gene is listed for this step.
6) trans-Anhydromevalonate 5-phosphate <=> Isopentenyl phosphate. Reaction R12895. No gene is listed for this step.
  Alternative to steps 5-6: (R)-5-Phosphomevalonate <=> Isopentenyl phosphate. (R)-5-Phosphomevalonate + ATP <=> Isopentenyl phosphate + ADP + Orthophosphate + CO2 (R10561, EC 4.1.1.99). Catalysed by phosphomevalonate decarboxylase: mvaD (LT972_09845).
7) From the product of step 3: (R)-Mevalonate <=> (R)-Mevalonate 3-phosphate. Reaction R10779. No gene is listed for this step.
8) (R)-Mevalonate 3-phosphate <=> (R)-Mevalonate 3,5-bisphosphate. Reaction R10780. No gene is listed for this step.
9) (R)-Mevalonate 3,5-bisphosphate <=> Isopentenyl phosphate. Reaction R10781. No gene is listed for this step.
10) Isopentenyl phosphate <=> Isopentenyl diphosphate. ATP + Isopentenyl phosphate <=> ADP + Isopentenyl diphosphate (R10093, EC 2.7.4.26). Catalysed by isopentenyl phosphate kinase: LT972_04630.
11) Isopentenyl diphosphate <=> Dimethylallyl diphosphate (R01123, EC 5.3.3.2). Catalysed by isopentenyl-diphosphate Delta-isomerase: LT972_02355.

Tryptophan biosynthesis, chorismate => tryptophan (module M00023, complete in this genome)
1) Chorismate <=> Anthranilate. Chorismate + Ammonia <=> Anthranilate + Pyruvate + H2O (R00985, EC 4.1.3.27). Catalysed by anthranilate synthase component I: trpE (LT972_03250), pabB (LT972_10885); anthranilate synthase component II: LT972_03255, LT972_10880. Alternatively: Chorismate + L-Glutamine <=> Anthranilate + Pyruvate + L-Glutamate (R00986, EC 4.1.3.27). Catalysed by anthranilate synthase component I: trpE, pabB; anthranilate synthase component II: LT972_03255, LT972_10880.
2) Anthranilate <=> N-(5-Phospho-D-ribosyl)anthranilate. N-(5-Phospho-D-ribosyl)anthranilate + Diphosphate <=> Anthranilate + 5-Phospho-alpha-D-ribose 1-diphosphate (R01073, EC 2.4.2.18). Catalysed by anthranilate phosphoribosyltransferase: LT972_01845, trpD (LT972_03240).
3) N-(5-Phospho-D-ribosyl)anthranilate <=> 1-(2-Carboxyphenylamino)-1-deoxy-D-ribulose 5-phosphate (R03509, EC 5.3.1.24). Catalysed by phosphoribosylanthranilate isomerase: LT972_03245.
4) 1-(2-Carboxyphenylamino)-1-deoxy-D-ribulose 5-phosphate <=> Indoleglycerol phosphate. 1-(2-Carboxyphenylamino)-1-deoxy-D-ribulose 5-phosphate <=> Indoleglycerol phosphate + CO2 + H2O (R03508, EC 4.1.1.48). Catalysed by indole-3-glycerol phosphate synthase: LT972_11260.
5) Indoleglycerol phosphate <=> L-Tryptophan. L-Serine + Indoleglycerol phosphate <=> L-Tryptophan + D-Glyceraldehyde 3-phosphate + H2O (R02722, EC 4.2.1.20). Catalysed by tryptophan synthase alpha chain: trpA (LT972_11250); tryptophan synthase beta chain: trpB (LT972_11255).

Threonine biosynthesis, aspartate => homoserine => threonine (module M00018, complete in this genome)
1) L-Aspartate <=> 4-Phospho-L-aspartate. ATP + L-Aspartate <=> ADP + 4-Phospho-L-aspartate (R00480, EC 2.7.2.4). Catalysed by aspartate kinase: LT972_14075.
2) 4-Phospho-L-aspartate <=> L-Aspartate 4-semialdehyde. L-Aspartate 4-semialdehyde + Orthophosphate + NADP+ <=> 4-Phospho-L-aspartate + NADPH + H+ (R02291, EC 1.2.1.11). Catalysed by aspartate-semialdehyde dehydrogenase: asd (LT972_03720).
3) L-Aspartate 4-semialdehyde <=> L-Homoserine. L-Homoserine + NAD+ <=> L-Aspartate 4-semialdehyde + NADH + H+ (R01773, EC 1.1.1.3). Catalysed by homoserine dehydrogenase: LT972_12590. Alternatively: L-Homoserine + NADP+ <=> L-Aspartate 4-semialdehyde + NADPH + H+ (R01775, EC 1.1.1.3). Catalysed by homoserine dehydrogenase: LT972_12590.
4) L-Homoserine <=> O-Phospho-L-homoserine. ATP + L-Homoserine <=> ADP + O-Phospho-L-homoserine (R01771, EC 2.7.1.39). Catalysed by homoserine kinase: LT972_02495.
5) O-Phospho-L-homoserine <=> L-Threonine. O-Phospho-L-homoserine + H2O <=> L-Threonine + Orthophosphate (R01466, EC 4.2.3.1). Catalysed by threonine synthase: LT972_00940, LT972_10080, thrC (LT972_14145).

Bacterioruberin biosynthesis, archaea, lycopene => bacterioruberin (module M01041, complete in this genome)
1) Lycopene <=> Dihydroisopentenyldehydrorhodopin. Dimethylallyl diphosphate + Lycopene + H2O <=> Dihydroisopentenyldehydrorhodopin + Diphosphate (R12285, EC 2.5.1.150). Catalysed by lycopene elongase/hydratase (dihydrobisanhydrobacterioruberin-forming): LT972_03120.
2) Dihydroisopentenyldehydrorhodopin <=> Isopentenyldehydrorhodopin. Dihydroisopentenyldehydrorhodopin + Acceptor <=> Isopentenyldehydrorhodopin + Reduced acceptor (R12708, EC 1.3.99.37). Catalysed by 1-hydroxy-2-isopentenylcarotenoid 3,4-desaturase: crtI (LT972_03115).
3) Isopentenyldehydrorhodopin <=> Dihydrobisanhydrobacterioruberin. Dimethylallyl diphosphate + Isopentenyldehydrorhodopin + H2O <=> Dihydrobisanhydrobacterioruberin + Diphosphate (R12286, EC 2.5.1.150). Catalysed by lycopene elongase/hydratase (dihydrobisanhydrobacterioruberin-forming): LT972_03120.
4) Dihydrobisanhydrobacterioruberin <=> Bisanhydrobacterioruberin. Dihydrobisanhydrobacterioruberin + Acceptor <=> Bisanhydrobacterioruberin + Reduced acceptor (R12709, EC 1.3.99.37). Catalysed by 1-hydroxy-2-isopentenylcarotenoid 3,4-desaturase: crtI.
5) Bisanhydrobacterioruberin <=> Monoanhydrobacterioruberin. Monoanhydrobacterioruberin <=> Bisanhydrobacterioruberin + H2O (R12712, EC 4.2.1.161). Catalysed by bisanhydrobacterioruberin hydratase: LT972_03125.
6) Monoanhydrobacterioruberin <=> Bacterioruberin. Bacterioruberin <=> Monoanhydrobacterioruberin + H2O (R12711, EC 4.2.1.161). Catalysed by bisanhydrobacterioruberin hydratase: LT972_03125.

Glyoxylate cycle (module M00012, complete in this genome)
1) Acetyl-CoA + Oxaloacetate <=> Citrate. Citrate + CoA <=> Acetyl-CoA + H2O + Oxaloacetate (R00351, EC 2.3.3.1, 2.3.3.5). Catalysed by citrate synthase: LT972_00965, LT972_04220.
2) Citrate <=> cis-Aconitate. Citrate <=> cis-Aconitate + H2O (R01325, EC 4.2.1.3). Catalysed by aconitate hydratase: LT972_13035.
3) cis-Aconitate <=> Isocitrate. Isocitrate <=> cis-Aconitate + H2O (R01900, EC 4.2.1.3). Catalysed by aconitate hydratase: LT972_13035.
4) Isocitrate <=> Glyoxylate. Isocitrate <=> Succinate + Glyoxylate (R00479, EC 4.1.3.1). Catalysed by isocitrate/methylisocitrate lyase: aceA (LT972_01035).
5) Acetyl-CoA + Glyoxylate => (S)-Malate. L-Malyl-CoA <=> Acetyl-CoA + Glyoxylate (R00473, EC 4.1.3.24). Catalysed by bifunctional (S)-malyl-CoA lyase/thioesterase: LT972_01030. Then: L-Malyl-CoA + H2O <=> (S)-Malate + CoA (R10612, EC 3.1.2.30). Catalysed by bifunctional (S)-malyl-CoA lyase/thioesterase: LT972_01030.
6) (S)-Malate <=> Oxaloacetate. (S)-Malate + NAD+ <=> Oxaloacetate + NADH + H+ (R00342, EC 1.1.1.37). Catalysed by malate dehydrogenase: mdh (LT972_14560).

Leucine biosynthesis, 2-oxoisovalerate => 2-oxoisocaproate (module M00432, complete in this genome)
1) 3-Methyl-2-oxobutanoic acid + Acetyl-CoA <=> alpha-Isopropylmalate. alpha-Isopropylmalate + CoA <=> Acetyl-CoA + 3-Methyl-2-oxobutanoic acid + H2O (R01213, EC 2.3.3.13). Catalysed by 2-isopropylmalate synthase: LT972_02535.
2) alpha-Isopropylmalate <=> (2R,3S)-3-Isopropylmalate. alpha-Isopropylmalate <=> 2-Isopropylmaleate + H2O (R03968, EC 4.2.1.33). Catalysed by 3-isopropylmalate/(R)-2-methylmalate dehydratase large subunit: leuC (LT972_02510); 3-isopropylmalate/(R)-2-methylmalate dehydratase small subunit: leuD (LT972_02505). Then: (2R,3S)-3-Isopropylmalate <=> 2-Isopropylmaleate + H2O (R04001, EC 4.2.1.33). Catalysed by 3-isopropylmalate/(R)-2-methylmalate dehydratase large subunit: leuC; 3-isopropylmalate/(R)-2-methylmalate dehydratase small subunit: leuD.
3) (2R,3S)-3-Isopropylmalate => 4-Methyl-2-oxopentanoate. (2R,3S)-3-Isopropylmalate + NAD+ <=> (2S)-2-Isopropyl-3-oxosuccinate + NADH + H+ (R04426, EC 1.1.1.85). Catalysed by 3-isopropylmalate dehydrogenase: LT972_02500. Then: 4-Methyl-2-oxopentanoate + CO2 <=> (2S)-2-Isopropyl-3-oxosuccinate (R01652). Non-enzymatic.

C10-C20 isoprenoid biosynthesis, bacteria (module M00364, complete in this genome)
1) Dimethylallyl diphosphate + Isopentenyl diphosphate <=> Geranyl diphosphate. Dimethylallyl diphosphate + Isopentenyl diphosphate <=> Diphosphate + Geranyl diphosphate (R01658, EC 2.5.1.1). Catalysed by geranylgeranyl diphosphate synthase, type I: LT972_00680, LT972_04615.
2) Geranyl diphosphate + Isopentenyl diphosphate <=> trans,trans-Farnesyl diphosphate. Geranyl diphosphate + Isopentenyl diphosphate <=> Diphosphate + trans,trans-Farnesyl diphosphate (R02003, EC 2.5.1.10). Catalysed by geranylgeranyl diphosphate synthase, type I: LT972_00680, LT972_04615.
3) trans,trans-Farnesyl diphosphate + Isopentenyl diphosphate <=> Geranylgeranyl diphosphate. trans,trans-Farnesyl diphosphate + Isopentenyl diphosphate <=> Diphosphate + Geranylgeranyl diphosphate (R02061, EC 2.5.1.29). Catalysed by geranylgeranyl diphosphate synthase, type I: LT972_00680, LT972_04615.

Heme biosynthesis, archaea, siroheme => heme (module M00847, complete in this genome)
1) Siroheme <=> 12,18-Didecarboxysiroheme. Siroheme <=> 12,18-Didecarboxysiroheme + 2 CO2 (R12000, EC 4.1.1.111). Catalysed by siroheme decarboxylase: LT972_01850, LT972_02620.
2) 12,18-Didecarboxysiroheme <=> Fe-coproporphyrin III (R12001). Catalysed by Fe-coproporphyrin III synthase: LT972_05100.
3) Fe-coproporphyrin III <=> Heme. Fe-coproporphyrin III + 2 Hydrogen peroxide <=> Heme + 2 CO2 + 4 H2O (R11522, EC 1.3.98.5). Catalysed by hydrogen peroxide-dependent heme synthase: LT972_01345.

Cysteine biosynthesis, serine => cysteine (module M00021, complete in this genome)
1) L-Serine <=> O-Acetyl-L-serine. L-Serine + Acetyl-CoA <=> O-Acetyl-L-serine + CoA (R00586, EC 2.3.1.30). Catalysed by serine O-acetyltransferase: cysE (LT972_04000).
2) O-Acetyl-L-serine + Hydrogen sulfide <=> L-Cysteine. O-Acetyl-L-serine + Hydrogen sulfide <=> L-Cysteine + Acetate (R00897, EC 2.5.1.47). Catalysed by cysteine synthase: LT972_05725, LT972_09715.

Histidine biosynthesis, PRPP => histidine (module M00026, partly present)
1) 5-Phospho-alpha-D-ribose 1-diphosphate <=> 1-(5-Phospho-D-ribosyl)-ATP. 1-(5-Phospho-D-ribosyl)-ATP + Diphosphate <=> ATP + 5-Phospho-alpha-D-ribose 1-diphosphate (R01071, EC 2.4.2.17). Catalysed by ATP phosphoribosyltransferase: hisG (LT972_13500).
2) 1-(5-Phospho-D-ribosyl)-ATP <=> Phosphoribosyl-AMP. 1-(5-Phospho-D-ribosyl)-ATP + H2O <=> Phosphoribosyl-AMP + Diphosphate (R04035, EC 3.6.1.31). Catalysed by phosphoribosyl-ATP pyrophosphohydrolase: hisE (LT972_12910).
3) Phosphoribosyl-AMP <=> 5-(5-Phospho-D-ribosylaminoformimino)-1-(5-phosphoribosyl)-imidazole-4-carboxamide. Phosphoribosyl-AMP + H2O <=> 5-(5-Phospho-D-ribosylaminoformimino)-1-(5-phosphoribosyl)-imidazole-4-carboxamide (R04037, EC 3.5.4.19). Catalysed by phosphoribosyl-AMP cyclohydrolase: hisI (LT972_00325).
4) 5-(5-Phospho-D-ribosylaminoformimino)-1-(5-phosphoribosyl)-imidazole-4-carboxamide <=> N-(5'-Phospho-D-1'-ribulosylformimino)-5-amino-1-(5''-phospho-D-ribosyl)-4-imidazolecarboxamide (R04640, EC 5.3.1.16). Catalysed by phosphoribosylformimino-5-aminoimidazole carboxamide ribotide isomerase: hisA (LT972_00275).
5) N-(5'-Phospho-D-1'-ribulosylformimino)-5-amino-1-(5''-phospho-D-ribosyl)-4-imidazolecarboxamide <=> D-erythro-1-(Imidazol-4-yl)glycerol 3-phosphate. N-(5'-Phospho-D-1'-ribulosylformimino)-5-amino-1-(5''-phospho-D-ribosyl)-4-imidazolecarboxamide + L-Glutamine <=> D-erythro-1-(Imidazol-4-yl)glycerol 3-phosphate + 1-(5'-Phosphoribosyl)-5-amino-4-imidazolecarboxamide + L-Glutamate (R04558, EC 4.3.2.10). Catalysed by imidazole glycerol-phosphate synthase subunit HisF: hisF (LT972_07905); imidazole glycerol-phosphate synthase subunit HisH: hisH (LT972_01055).
6) D-erythro-1-(Imidazol-4-yl)glycerol 3-phosphate <=> 3-(Imidazol-4-yl)-2-oxopropyl phosphate. D-erythro-1-(Imidazol-4-yl)glycerol 3-phosphate <=> 3-(Imidazol-4-yl)-2-oxopropyl phosphate + H2O (R03457, EC 4.2.1.19). Catalysed by imidazoleglycerol-phosphate dehydratase: hisB (LT972_00270).
7) 3-(Imidazol-4-yl)-2-oxopropyl phosphate <=> L-Histidinol phosphate. L-Histidinol phosphate + 2-Oxoglutarate <=> 3-(Imidazol-4-yl)-2-oxopropyl phosphate + L-Glutamate (R03243, EC 2.6.1.9). Catalysed by histidinol-phosphate aminotransferase: hisC (LT972_07090).
8) L-Histidinol phosphate <=> L-Histidinol. Reaction R03013. No gene is listed for this step.
9) L-Histidinol <=> L-Histidinal. L-Histidinol + NAD+ <=> L-Histidinal + NADH + H+ (R03012, EC 1.1.1.23). Catalysed by histidinol dehydrogenase: hisD (LT972_03800).
10) L-Histidinal <=> L-Histidine. L-Histidinal + H2O + NAD+ <=> L-Histidine + NADH + H+ (R01163, EC 1.1.1.23). Catalysed by histidinol dehydrogenase: hisD.

Lysine biosynthesis, DAP aminotransferase pathway, aspartate => lysine (module M00527, partly present)
1) L-Aspartate <=> 4-Phospho-L-aspartate. Reaction R00480 (LT972_14075), as in step 1 of module M00018.
2) 4-Phospho-L-aspartate <=> L-Aspartate 4-semialdehyde. Reaction R02291 (asd), as in step 2 of module M00018.
3) L-Aspartate 4-semialdehyde <=> (2S,4S)-4-Hydroxy-2,3,4,5-tetrahydrodipicolinate. L-Aspartate 4-semialdehyde + Pyruvate <=> (2S,4S)-4-Hydroxy-2,3,4,5-tetrahydrodipicolinate + H2O (R10147, EC 4.3.3.7). Catalysed by 4-hydroxy-tetrahydrodipicolinate synthase: dapA (LT972_10620).
4) (2S,4S)-4-Hydroxy-2,3,4,5-tetrahydrodipicolinate <=> 2,3,4,5-Tetrahydrodipicolinate. 2,3,4,5-Tetrahydrodipicolinate + NAD+ + H2O <=> (2S,4S)-4-Hydroxy-2,3,4,5-tetrahydrodipicolinate + NADH + H+ (R04198, EC 1.17.1.8). Catalysed by 4-hydroxy-tetrahydrodipicolinate reductase: dapB (LT972_10615). Alternatively: 2,3,4,5-Tetrahydrodipicolinate + NADP+ + H2O <=> (2S,4S)-4-Hydroxy-2,3,4,5-tetrahydrodipicolinate + NADPH + H+ (R04199, EC 1.17.1.8). Catalysed by 4-hydroxy-tetrahydrodipicolinate reductase: dapB.
5) 2,3,4,5-Tetrahydrodipicolinate <=> LL-2,6-Diaminoheptanedioate. Reaction R07613. No gene is listed for this step.
6) LL-2,6-Diaminoheptanedioate <=> meso-2,6-Diaminoheptanedioate (R02735, EC 5.1.1.7). Catalysed by diaminopimelate epimerase: dapF (LT972_10600).
7) meso-2,6-Diaminoheptanedioate <=> L-Lysine. meso-2,6-Diaminoheptanedioate <=> L-Lysine + CO2 (R00451, EC 4.1.1.20). Catalysed by diaminopimelate decarboxylase: lysA (LT972_10605).

Siroheme biosynthesis, glutamyl-tRNA => siroheme (module M00846, partly present)
1) L-Glutamyl-tRNA(Glu) <=> (S)-4-Amino-5-oxopentanoate. L-Glutamyl-tRNA(Glu) + NADPH + H+ <=> (S)-4-Amino-5-oxopentanoate + tRNA(Glu) + NADP+ (R04109, EC 1.2.1.70). Catalysed by glutamyl-tRNA reductase: hemA (LT972_02630).
2) (S)-4-Amino-5-oxopentanoate <=> 5-Aminolevulinate. 5-Aminolevulinate <=> (S)-4-Amino-5-oxopentanoate (R02272, EC 5.4.3.8). Catalysed by glutamate-1-semialdehyde 2,1-aminomutase: LT972_00090.
3) 5-Aminolevulinate <=> Porphobilinogen. 2 5-Aminolevulinate <=> Porphobilinogen + 2 H2O (R00036, EC 4.2.1.24). Catalysed by porphobilinogen synthase: hemB (LT972_00095).
4) Porphobilinogen <=> Hydroxymethylbilane. 4 Porphobilinogen + H2O <=> Hydroxymethylbilane + 4 Ammonia (R00084, EC 2.5.1.61). Catalysed by hydroxymethylbilane synthase: hemC (LT972_00075).
5) Hydroxymethylbilane <=> Uroporphyrinogen III. Hydroxymethylbilane <=> Uroporphyrinogen III + H2O (R03165, EC 4.2.1.75). Catalysed by uroporphyrinogen-III synthase: LT972_00065.
6) Uroporphyrinogen III <=> Precorrin 2. 2 S-Adenosyl-L-methionine + Uroporphyrinogen III <=> 2 S-Adenosyl-L-homocysteine + Precorrin 2 (R03194, EC 2.1.1.107). Catalysed by uroporphyrin-III C-methyltransferase: cobA (LT972_00070).
7) Precorrin 2 <=> Sirohydrochlorin. Precorrin 2 + NAD+ <=> Sirohydrochlorin + NADH + H+ (R03947, EC 1.3.1.76). Catalysed by precorrin-2 dehydrogenase: LT972_02625.
8) Sirohydrochlorin <=> Siroheme. Reaction R02864. No gene is listed for this step.

Menaquinone biosynthesis, chorismate (+ polyprenyl-PP) => menaquinol (module M00116, partly present)
1) Chorismate <=> Isochorismate (R01717, EC 5.4.4.2). Catalysed by menaquinone-specific isochorismate synthase: LT972_06825.
2) Isochorismate <=> 2-Succinyl-5-enolpyruvyl-6-hydroxy-3-cyclohexene-1-carboxylate. Isochorismate + 2-Oxoglutarate <=> 2-Succinyl-5-enolpyruvyl-6-hydroxy-3-cyclohexene-1-carboxylate + CO2 (R08165, EC 2.2.1.9). Catalysed by 2-succinyl-5-enolpyruvyl-6-hydroxy-3-cyclohexene-1-carboxylate synthase: menD (LT972_06830).
3) 2-Succinyl-5-enolpyruvyl-6-hydroxy-3-cyclohexene-1-carboxylate <=> (1R,6R)-6-Hydroxy-2-succinylcyclohexa-2,4-diene-1-carboxylate. Reaction R08166. No gene is listed for this step.
4) (1R,6R)-6-Hydroxy-2-succinylcyclohexa-2,4-diene-1-carboxylate <=> 2-Succinylbenzoate. 2-Succinylbenzoate + H2O <=> (1R,6R)-6-Hydroxy-2-succinylcyclohexa-2,4-diene-1-carboxylate (R04031, EC 4.2.1.113). Catalysed by o-succinylbenzoate synthase: LT972_06860.
5) 2-Succinylbenzoate <=> 2-Succinylbenzoyl-CoA. ATP + 2-Succinylbenzoate + CoA <=> AMP + Diphosphate + 2-Succinylbenzoyl-CoA (R04030, EC 6.2.1.26). Catalysed by o-succinylbenzoate---CoA ligase: menE (LT972_06865).
6) 2-Succinylbenzoyl-CoA <=> 1,4-Dihydroxy-2-naphthoyl-CoA. 2-Succinylbenzoyl-CoA <=> 1,4-Dihydroxy-2-naphthoyl-CoA + H2O (R07263, EC 4.1.3.36). Catalysed by naphthoate synthase: LT972_06840.
7) 1,4-Dihydroxy-2-naphthoyl-CoA <=> 1,4-Dihydroxy-2-naphthoate. Reaction R07262. No gene is listed for this step.
8) 1,4-Dihydroxy-2-naphthoate + all-trans-Polyprenyl diphosphate <=> Demethylmenaquinol. all-trans-Polyprenyl diphosphate + 1,4-Dihydroxy-2-naphthoate <=> Demethylmenaquinol + Diphosphate + CO2 (R10757, EC 2.5.1.74). Catalysed by 1,4-dihydroxy-2-naphthoate polyprenyltransferase: LT972_06855.
9) Demethylmenaquinol <=> Menaquinol. Reaction R09736. No gene is listed for this step.

Shikimate pathway, phosphoenolpyruvate + erythrose-4P => chorismate (module M00022, partly present)
1) Phosphoenolpyruvate + D-Erythrose 4-phosphate <=> 2-Dehydro-3-deoxy-D-arabino-heptonate 7-phosphate. Reaction R01826. No gene is listed for this step.
2) 2-Dehydro-3-deoxy-D-arabino-heptonate 7-phosphate <=> 3-Dehydroquinate. Reaction R03083. No gene is listed for this step.
3) 3-Dehydroquinate <=> 3-Dehydroshikimate. 3-Dehydroquinate <=> 3-Dehydroshikimate + H2O (R03084, EC 4.2.1.10). Catalysed by 3-dehydroquinate dehydratase I: LT972_11225.
4) 3-Dehydroshikimate <=> Shikimate. Shikimate + NADP+ <=> 3-Dehydroshikimate + NADPH + H+ (R02413, EC 1.1.1.25). Catalysed by shikimate dehydrogenase: LT972_10895.
5) Shikimate <=> Shikimate 3-phosphate. ATP + Shikimate <=> ADP + Shikimate 3-phosphate (R02412, EC 2.7.1.71). Catalysed by shikimate kinase: LT972_05470.
6) Shikimate 3-phosphate <=> 5-O-(1-Carboxyvinyl)-3-phosphoshikimate. Phosphoenolpyruvate + Shikimate 3-phosphate <=> Orthophosphate + 5-O-(1-Carboxyvinyl)-3-phosphoshikimate (R03460, EC 2.5.1.19). Catalysed by 3-phosphoshikimate 1-carboxyvinyltransferase: aroA (LT972_05390).
7) 5-O-(1-Carboxyvinyl)-3-phosphoshikimate <=> Chorismate. 5-O-(1-Carboxyvinyl)-3-phosphoshikimate <=> Chorismate + Orthophosphate (R01714, EC 4.2.3.5). Catalysed by chorismate synthase: aroC (LT972_05370).

Ornithine-ammonia cycle (module M00978, partly present)
1) Ammonia <=> L-Glutamine. ATP + L-Glutamate + Ammonia <=> ADP + Orthophosphate + L-Glutamine (R00253, EC 6.3.1.2). Catalysed by glutamine synthetase: glnA (LT972_01010).
2) L-Glutamine <=> Carbamoyl phosphate. 2 ATP + L-Glutamine + HCO3- + H2O <=> 2 ADP + Orthophosphate + L-Glutamate + Carbamoyl phosphate (R00575, EC 6.3.5.5). Catalysed by carbamoyl-phosphate synthase large subunit: carB (LT972_02395); carbamoyl-phosphate synthase small subunit: carA (LT972_02365).
3) Carbamoyl phosphate <=> L-Citrulline. Carbamoyl phosphate + L-Ornithine <=> Orthophosphate + L-Citrulline (R01398, EC 2.1.3.3). Catalysed by ornithine carbamoyltransferase: argF (LT972_14155).
4) L-Citrulline <=> N-(L-Arginino)succinate. ATP + L-Citrulline + L-Aspartate <=> AMP + Diphosphate + N-(L-Arginino)succinate (R01954, EC 6.3.4.5). Catalysed by argininosuccinate synthase: LT972_14195.
5) N-(L-Arginino)succinate <=> L-Arginine. N-(L-Arginino)succinate <=> Fumarate + L-Arginine (R01086, EC 4.3.2.1). Catalysed by argininosuccinate lyase: argH (LT972_14190).
6) L-Arginine <=> CO2 + Ammonia. Reaction R13308. No gene is listed for this step.

Pantothenate biosynthesis, valine/L-aspartate => pantothenate (module M00119, partly present)
1) L-Valine <=> 3-Methyl-2-oxobutanoic acid. Reaction R01214 (LT972_00855, LT972_10875), as in step 5 of module M00019.
2) 3-Methyl-2-oxobutanoic acid <=> 2-Dehydropantoate. 5,10-Methylenetetrahydrofolate + 3-Methyl-2-oxobutanoic acid + H2O <=> Tetrahydrofolate + 2-Dehydropantoate (R01226, EC 2.1.2.11). Catalysed by 3-methyl-2-oxobutanoate hydroxymethyltransferase: panB (LT972_03980).
3) 2-Dehydropantoate <=> (R)-Pantoate. (R)-Pantoate + NADP+ <=> 2-Dehydropantoate + NADPH + H+ (R02472, EC 1.1.1.169). Catalysed by 2-dehydropantoate 2-reductase: LT972_08740.
4) New starting compound: L-Aspartate <=> beta-Alanine. L-Aspartate <=> beta-Alanine + CO2 (R00489, EC 4.1.1.11). Catalysed by tyrosine decarboxylase / aspartate 1-decarboxylase: mfnA (LT972_11145).
5) (R)-Pantoate + beta-Alanine <=> Pantothenate. Reaction R02473. No gene is listed for this step.

Phenylalanine biosynthesis, chorismate => phenylpyruvate => phenylalanine (module M00024, partly present)
1) Chorismate <=> Prephenate (R01715, EC 5.4.99.5). Catalysed by chorismate mutase: LT972_05465.
2) Prephenate <=> Phenylpyruvate. Prephenate <=> Phenylpyruvate + H2O + CO2 (R01373, EC 4.2.1.51). Catalysed by prephenate dehydratase: pheA (LT972_13455).
3) Phenylpyruvate <=> L-Phenylalanine. L-Phenylalanine + 2-Oxoglutarate <=> Phenylpyruvate + L-Glutamate (R00694, EC 2.6.1.1, 2.6.1.9). Catalysed by aspartate aminotransferase: LT972_09465, LT972_10275; histidinol-phosphate aminotransferase: hisC.

dTDP-L-Rha biosynthesis, Glc-1P => dTDP-L-Rha (module M00793, partly present)
1) D-Glucose 1-phosphate <=> dTDP-glucose. dTTP + D-Glucose 1-phosphate <=> Diphosphate + dTDP-glucose (R02328, EC 2.7.7.24). Catalysed by glucose-1-phosphate thymidylyltransferase: LT972_06900, LT972_06960, LT972_10860; UDP-N-acetylglucosamine diphosphorylase / glucose-1-phosphate thymidylyltransferase / UDP-N-acetylgalactosamine diphosphorylase / glucosamine-1-phosphate N-acetyltransferase / galactosamine-1-phosphate N-acetyltransferase: LT972_05190, LT972_06675, LT972_06685.
2) dTDP-glucose <=> dTDP-4-oxo-6-deoxy-D-glucose. dTDP-glucose <=> dTDP-4-oxo-6-deoxy-D-glucose + H2O (R06513, EC 4.2.1.46). Catalysed by dTDP-glucose 4,6-dehydratase: rfbB (LT972_06895).
3) dTDP-4-oxo-6-deoxy-D-glucose <=> dTDP-4-dehydro-beta-L-rhamnose. Reaction R06514. No gene is listed for this step.
4) dTDP-4-dehydro-beta-L-rhamnose <=> dTDP-L-rhamnose. Reaction R02777. No gene is listed for this step.

Zeaxanthin biosynthesis, lycopene => beta-carotene => zeaxanthin (module M01045, partly present)
1) Lycopene <=> gamma-Carotene (R05341, EC 5.5.1.19). Catalysed by lycopene beta-cyclase: LT972_00765.
2) gamma-Carotene <=> beta-Carotene (R03824, EC 5.5.1.19). Catalysed by lycopene beta-cyclase: LT972_00765.
3) beta-Carotene <=> beta-Cryptoxanthin. Reaction R07558. No gene is listed for this step.
4) beta-Cryptoxanthin <=> Zeaxanthin. Reaction R07559. No gene is listed for this step.

Further reactions
  trans,trans-Farnesyl diphosphate <=> Presqualene diphosphate. 2 trans,trans-Farnesyl diphosphate <=> Diphosphate + Presqualene diphosphate (R00702, EC 2.5.1.21). Catalysed by farnesyl-diphosphate farnesyltransferase: LT972_09210, LT972_12210.
  Presqualene diphosphate <=> Squalene. Presqualene diphosphate + NADPH + H+ <=> Diphosphate + Squalene + NADP+ (R02872, EC 2.5.1.21). Catalysed by farnesyl-diphosphate farnesyltransferase: LT972_09210, LT972_12210.
  3-Oxo-OPC8-CoA <=> OPC6-CoA. OPC6-CoA + Acetyl-CoA <=> CoA + 3-Oxo-OPC8-CoA (R07891, EC 2.3.1.16). Catalysed by acetyl-CoA acyltransferase: LT972_01155.
  3-Oxo-OPC6-CoA <=> OPC4-CoA. OPC4-CoA + Acetyl-CoA <=> CoA + 3-Oxo-OPC6-CoA (R07895, EC 2.3.1.16). Catalysed by acetyl-CoA acyltransferase: LT972_01155.
  3-Oxo-OPC4-CoA <=> (+)-7-Isojasmonic acid CoA. (+)-7-Isojasmonic acid CoA + Acetyl-CoA <=> CoA + 3-Oxo-OPC4-CoA (R07899, EC 2.3.1.16). Catalysed by acetyl-CoA acyltransferase: LT972_01155.
  Geranylgeranyl diphosphate <=> Prephytoene diphosphate. 2 Geranylgeranyl diphosphate <=> Diphosphate + Prephytoene diphosphate (R02065, EC 2.5.1.32). Catalysed by 15-cis-phytoene synthase: LT972_03130.
  Prephytoene diphosphate <=> 15-cis-Phytoene. Prephytoene diphosphate <=> Diphosphate + 15-cis-Phytoene (R04218, EC 2.5.1.32). Catalysed by 15-cis-phytoene synthase: LT972_03130.
  L-Glutamate <=> L-Glutamyl-tRNA(Glu). tRNA(Glu) + L-Glutamate + ATP <=> L-Glutamyl-tRNA(Glu) + Diphosphate + AMP (R05578, EC 6.1.1.17). Catalysed by glutamyl-tRNA synthetase: LT972_04610.
  D-Ribulose 1,5-bisphosphate <=> 2-Phosphoglycolate + 3-Phospho-D-glycerate. D-Ribulose 1,5-bisphosphate + Oxygen <=> 3-Phospho-D-glycerate + 2-Phosphoglycolate (R03140, EC 4.1.1.39). Catalysed by ribulose-bisphosphate carboxylase large chain: rbcL (LT972_09175).
  2-Phosphoglycolate <=> Glycolate. 2-Phosphoglycolate + H2O <=> Glycolate + Orthophosphate (R01334, EC 3.1.3.18). Catalysed by phosphoglycolate phosphatase: LT972_02645, LT972_03990; phosphoglycolate phosphatase: LT972_08795.
  Glyoxylate + L-Glutamate <=> 2-Oxoglutarate + Glycine. Glycine + 2-Oxoglutarate <=> Glyoxylate + L-Glutamate (R00372, EC 2.6.1.44). Catalysed by alanine-glyoxylate transaminase / serine-glyoxylate transaminase / serine-pyruvate transaminase: LT972_03840.
  Glycine <=> L-Serine. 5,10-Methylenetetrahydrofolate + Glycine + H2O <=> Tetrahydrofolate + L-Serine (R00945, EC 2.1.2.1). Catalysed by glycine hydroxymethyltransferase: LT972_04180.
  L-Serine + Glyoxylate <=> Hydroxypyruvate + Glycine (R00588, EC 2.6.1.45). Catalysed by alanine-glyoxylate transaminase / serine-glyoxylate transaminase / serine-pyruvate transaminase: LT972_03840.
